SRR9275011.asm1 (Gibbons-Lab/2021_microbiome_course_data): Nucleotide Metabolism
Organism: an organism or community that the file does not name
14 reactions and 14 genes.
The model file names no subsystems; reactions are grouped by the subsystem or pathway that their identifiers have in BiGG, VMH, KEGG or MetaCyc, so a group may be only a fragment of its pathway.

reaction | equation | compartment | EC | gene rule | PMID
Adenylate kinase (Inorganic triphosphate) | AMP + Inorganic triphosphate ⇌ ADP + Diphosphate | cytosol | 2.7.4.3 | k141_69_41 | -
Adenylate kinase (Inorganic triphosphate) | AMP + Inorganic triphosphate ⇌ ADP + Diphosphate | cytosol | - | k141_69_41 | -
ADPribose diphosphatase | ADPribose + H2O → AMP + Alpha-D-Ribose 5-phosphate + 2 H+ | cytosol | - | k141_68_17 | -
NCAIR synthetase and NCAIR mutase | 5-amino-1-(5-phospho-D-ribosyl)imidazole + ATP + Bicarbonate → 5-amino-1-(5-phospho-D-ribosyl)imidazole-4-carboxylate + ADP + H+ + Phosphate | cytosol | - | k141_79_180 and k141_79_181 | -
Aspartate carbamoyltransferase | L-Aspartate + Carbamoyl phosphate → N-Carbamoyl-L-aspartate + H+ + Phosphate | cytosol | - | k141_78_15 | -
ATP pyridoxal 5'-phosphotransferase | ATP + Pyridoxamine → ADP + Pyridoxamine 5'-phosphate + H+ | cytosol | - | k141_24_31 | -
DTTP cytidine 5'-phosphotransferase | Cytidine + DTTP ⇌ CMP + DTDP + H+ | cytosol | - | - | -
NAD kinase dTTP | DTTP + NAD+ ⇌ DTDP + NADP+ + H+ | cytosol | - | k141_37_37 | -
CTP synthase  NH3 | ATP + Ammonium + UTP → ADP + CTP + 2 H+ + Phosphate | cytosol | 6.3.4.2 | k141_38_30 | -
Dihydoorotic acid dehydrogenase NAD | (S)-Dihydroorotate + NAD+ → H+ + NADH + Orotate | cytosol | - | k141_78_19 and k141_78_20 | -
Glutamyl-tRNA synthetase | ATP + L-Glutamate + TRNA (Glu) → AMP + L-Glutamyl-tRNA(Glu) + Diphosphate | cytosol | - | k141_64_16 | -
5-Methylcytosine aminohydrolase | 5-Methylcytosine + H2O + H+ → Ammonium + Thymine | cytosol | 3.5.4.1 | k141_58_6 or k141_84_30 | -
Purine-nucleoside phosphorylase (Inosine) | Inosine + Phosphate ⇌ Hypoxanthine + Alpha-D-Ribose 1-phosphate | cytosol | - | - | -
ITP cytidine 5'-phosphotransferase | Cytidine + ITP → CMP + IDP + H+ | cytosol | - | k141_6_25 | -